A KEGG organism pathway
Organism: Pseudomonas sp. NyZ201 (Prokaryotes > Bacteria > other Gammaproteobacteria > Pseudomonas)
The steps and any description are KEGG's general ones. This genome's genes are matched to them by orthology.
Only part of this genome's gene assignments is listed here.

Genes
  petA (ACPFMA_05230): ubiquinol-cytochrome c reductase iron-sulfur subunit [K00411; EC 7.1.1.8]

This pathway is Efferocytosis - Pseudomonas sp. NyZ201.
KEGG pathway psny04148
Class: Cellular Processes > Transport and catabolism
